Pathway: Aminoacyl-tRNA biosynthesis - Geobacter sp. 60473
KEGG pathway gec00970
Organism: Geobacter sp. 60473 (Prokaryotes > Bacteria > Thermodesulfobacteriota > Geobacter)
Derived from the reference map by orthology, which does not show that the pathway is active here.
Only part of this genome's gene assignments is listed here.
Class: Genetic Information Processing > Translation

Reactions:
  L-Tyrosine => L-Tyrosyl-tRNA(Tyr). ATP + L-Tyrosine + tRNA(Tyr) <=> AMP + Diphosphate + L-Tyrosyl-tRNA(Tyr) (R02918, EC 6.1.1.1). Catalysed by tyrosyl-tRNA synthetase: tyrS (GEO60473_17510).
  L-Alanine => L-Alanyl-tRNA. ATP + L-Alanine + tRNA(Ala) <=> AMP + Diphosphate + L-Alanyl-tRNA (R03038, EC 6.1.1.7). Catalysed by alanyl-tRNA synthetase: alaS (GEO60473_30300).
  L-Arginine => L-Arginyl-tRNA(Arg). ATP + L-Arginine + tRNA(Arg) <=> AMP + Diphosphate + L-Arginyl-tRNA(Arg) (R03646, EC 6.1.1.19). Catalysed by arginyl-tRNA synthetase: argS (GEO60473_12620).
  L-Asparagine => L-Asparaginyl-tRNA(Asn). ATP + L-Asparagine + tRNA(Asn) <=> AMP + Diphosphate + L-Asparaginyl-tRNA(Asn) (R03648, EC 6.1.1.22). Catalysed by asparaginyl-tRNA synthetase: asnS (GEO60473_17360).
  L-Asparaginyl-tRNA(Asn) => L-Aspartyl-tRNA(Asn). L-Asparaginyl-tRNA(Asn) + L-Glutamate + Orthophosphate + ADP <=> L-Aspartyl-tRNA(Asn) + L-Glutamine + ATP + H2O (R04212, EC 6.3.5.6). Catalysed by aspartyl-tRNA(Asn)/glutamyl-tRNA(Gln) amidotransferase subunit A: gatA (GEO60473_28190); aspartyl-tRNA(Asn)/glutamyl-tRNA(Gln) amidotransferase subunit B: gatB (GEO60473_28180); aspartyl-tRNA(Asn)/glutamyl-tRNA(Gln) amidotransferase subunit C: gatC (GEO60473_28210).
  L-Cysteine => L-Cysteinyl-tRNA(Cys). ATP + L-Cysteine + tRNA(Cys) <=> AMP + Diphosphate + L-Cysteinyl-tRNA(Cys) (R03650, EC 6.1.1.16). Catalysed by cysteinyl-tRNA synthetase: cysS (GEO60473_28020).
  Glutaminyl-tRNA => L-Glutamyl-tRNA(Gln). Glutaminyl-tRNA + L-Glutamate + Orthophosphate + ADP <=> L-Glutamyl-tRNA(Gln) + L-Glutamine + ATP + H2O (R03905, EC 6.3.5.7). Catalysed by aspartyl-tRNA(Asn)/glutamyl-tRNA(Gln) amidotransferase subunit A: gatA; aspartyl-tRNA(Asn)/glutamyl-tRNA(Gln) amidotransferase subunit B: gatB; aspartyl-tRNA(Asn)/glutamyl-tRNA(Gln) amidotransferase subunit C: gatC.
  Glycine => Glycyl-tRNA(Gly). ATP + Glycine + tRNA(Gly) <=> AMP + Diphosphate + Glycyl-tRNA(Gly) (R03654, EC 6.1.1.14). Catalysed by glycyl-tRNA synthetase alpha chain: glyQ (GEO60473_00350); glycyl-tRNA synthetase beta chain: glyS (GEO60473_00360).
  L-Histidine => L-Histidyl-tRNA(His). ATP + L-Histidine + tRNA(His) <=> AMP + Diphosphate + L-Histidyl-tRNA(His) (R03655, EC 6.1.1.21). Catalysed by histidyl-tRNA synthetase: hisS (GEO60473_10920).
  L-Isoleucine => L-Isoleucyl-tRNA(Ile). ATP + L-Isoleucine + tRNA(Ile) <=> AMP + Diphosphate + L-Isoleucyl-tRNA(Ile) (R03656, EC 6.1.1.5). Catalysed by isoleucyl-tRNA synthetase: ileS (GEO60473_25490).
  L-Leucine => L-Leucyl-tRNA. ATP + L-Leucine + tRNA(Leu) <=> AMP + Diphosphate + L-Leucyl-tRNA (R03657, EC 6.1.1.4). Catalysed by leucyl-tRNA synthetase: leuS (GEO60473_07420).
  L-Lysine => L-Lysyl-tRNA. ATP + L-Lysine + tRNA(Lys) <=> AMP + Diphosphate + L-Lysyl-tRNA (R03658, EC 6.1.1.6). Catalysed by lysyl-tRNA synthetase, class II: lysS (GEO60473_06860).
  L-Methionine => L-Methionyl-tRNA. ATP + L-Methionine + tRNA(Met) <=> AMP + Diphosphate + L-Methionyl-tRNA (R03659, EC 6.1.1.10). Catalysed by methionyl-tRNA synthetase: metG (GEO60473_07190).
  L-Methionyl-tRNA + 10-Formyltetrahydrofolate <=> Tetrahydrofolate + N-Formylmethionyl-tRNA (R03940, EC 2.1.2.9). Catalysed by methionyl-tRNA formyltransferase: fmt (GEO60473_30120).
  L-Phenylalanine => L-Phenylalanyl-tRNA(Phe). ATP + L-Phenylalanine + tRNA(Phe) <=> AMP + Diphosphate + L-Phenylalanyl-tRNA(Phe) (R03660, EC 6.1.1.20). Catalysed by phenylalanyl-tRNA synthetase alpha chain: pheS (GEO60473_09310); phenylalanyl-tRNA synthetase beta chain: pheT (GEO60473_09320).
  L-Serine => L-Seryl-tRNA(Ser). ATP + L-Serine + tRNA(Ser) <=> AMP + Diphosphate + L-Seryl-tRNA(Ser) (R03662, EC 6.1.1.11). Catalysed by seryl-tRNA synthetase: serS (GEO60473_29450).
  L-Threonine => L-Threonyl-tRNA(Thr). ATP + L-Threonine + tRNA(Thr) <=> AMP + Diphosphate + L-Threonyl-tRNA(Thr) (R03663, EC 6.1.1.3). Catalysed by threonyl-tRNA synthetase: thrS (GEO60473_09270).
  L-Tryptophan => L-Tryptophanyl-tRNA(Trp). ATP + L-Tryptophan + tRNA(Trp) <=> AMP + Diphosphate + L-Tryptophanyl-tRNA(Trp) (R03664, EC 6.1.1.2). Catalysed by tryptophanyl-tRNA synthetase: trpS (GEO60473_12820).
  L-Aspartate => L-Aspartyl-tRNA(Asp). tRNA(Asp) + L-Aspartate + ATP <=> L-Aspartyl-tRNA(Asp) + Diphosphate + AMP (R05577, EC 6.1.1.12). Catalysed by aspartyl-tRNA synthetase: aspS (GEO60473_08790).
  L-Glutamate => L-Glutamyl-tRNA(Glu). tRNA(Glu) + L-Glutamate + ATP <=> L-Glutamyl-tRNA(Glu) + Diphosphate + AMP (R05578, EC 6.1.1.17). Catalysed by glutamyl-tRNA synthetase: gltX (GEO60473_16740).
  L-Serine => L-Seryl-tRNA(Sec). ATP + L-Serine + tRNA(Sec) <=> AMP + Diphosphate + L-Seryl-tRNA(Sec) (R08218, EC 6.1.1.11). Catalysed by seryl-tRNA synthetase: serS.
  L-Seryl-tRNA(Sec) => L-Selenocysteinyl-tRNA(Sec). L-Seryl-tRNA(Sec) + Selenophosphoric acid <=> L-Selenocysteinyl-tRNA(Sec) + Orthophosphate (R08219, EC 2.9.1.1). Catalysed by L-seryl-tRNA(Ser) seleniumtransferase: selA (GEO60473_28060).

Other genes on the map:
  GEO60473_t00190: tRNA-Asp [K14221]
